Glycerophospholipid metabolism in Homo sapiens
Subsystem of blankName (QuantitativeBiology/ai-hackathon-humangem), a genome-scale metabolic model of Homo sapiens. It holds 102 reactions and 106 genes.

- ATP + glycerol => ADP + H+ + sn-glycerol-3-phosphate in the mitochondria. ATP:glycerol 3-phosphotransferase (EC 2.7.1.30), encoded by GK5 or GK2 or GK or GK3. PMID 6316940. Rhea 21644; KEGG R00847; MetaNetX MNXR100348.
- sn-glycerol-3-phosphate + acyl-CoA pool => CoA + 1-acylglycerol-3P pool in the mitochondria. acyl-CoA:sn-glycerol-3-phosphate 1-O-acyltransferase (EC 2.3.1.15), encoded by GPAM or GPAT3 or GPAT4 or GPAT2. PMID 12573444, 17170135, 17389595. Rhea 15325; KEGG R00851.
- 1-acylglycerol-3P pool + acyl-CoA pool => CoA + phosphatidate-CL pool in the mitochondria. acyl-CoA:1-acyl-sn-glycerol-3-phosphate 2-O-acyltransferase (EC 2.3.1.51), encoded by ABHD5 or AGPAT4 or MBOAT2 or AGPAT5 or AGPAT3 or AGPAT2 or MBOAT1 or LCLAT1 or AGPAT1. PMID 16620771. Rhea 19709; KEGG R02241.
- CTP + H+ + phosphatidate-CL pool => CDP-diacylglycerol-CL pool + PPi in the mitochondria. MAR00581 (EC 2.7.7.41), encoded by CDS2 or CDS1. PMID 1330695, 9115637.
- CDP-diacylglycerol-CL pool + sn-glycerol-3-phosphate => CMP + H+ + PGP-CL pool in the mitochondria. MAR00582 (EC 2.7.8.5), encoded by PGS1. PMID 10799718, 12531542, 566612.
- H2O + PGP-CL pool => PG-CL pool + Pi in the mitochondria. MAR00584 (EC 3.1.3.27), no gene assigned. PMID 10799718, 12531542, 566612.
- CDP-diacylglycerol-CL pool + PG-CL pool => CL pool + CMP + H+ in the mitochondria. CDP-diacylglycerol:phosphatidylglycerol 3-phosphatidyltransferase (EC 2.7.8.-), encoded by CRLS1. PMID 10799718, 12531542, 1550861, 566612, 7833797. Rhea 32931; KEGG R02030; MetaNetX MNXR96794.
- DHAP + H+ + NADH => NAD+ + sn-glycerol-3-phosphate in the cytosol. sn-Glycerol-3-phosphate:NAD+ 2-oxidoreductase (EC 1.1.1.8), encoded by GPD1L or GPD1. PMID 16460752, 17045662, 7772607. Rhea 11092; KEGG R00842, R00844; MetaNetX MNXR99876.
- CDP-glycerol + H2O <=> CMP + 2 H+ + sn-glycerol-3-phosphate in the cytosol. CDPglycerol phosphoglycerohydrolase, encoded by ADPRM. Rhea 21692; KEGG R00855; MetaNetX MNXR106718.
- sn-glycerol-3-phosphate + CDP-diacylglycerol-CL pool => CMP + H+ + PGP-CL pool in the cytosol. Phosphatidyl-CMP: Glycerophosphate Phosphatidyltransferase (EC 2.7.8.11), encoded by PGS1. PMID 10799718. MetaNetX MNXR102578.
- H2O + PGP-CL pool => Pi + PG-CL pool in the cytosol. Phosphatidylglycerol Phosphate Phosphatase (Homo Sapiens) (EC 3.1.3.27), encoded by PTPMT1. PMID 10799718. MetaNetX MNXR102585.
- PG-CL pool + CDP-diacylglycerol-CL pool => CL pool + CMP + H+ in the cytosol. Cardiolipin Synthase (Homo Sapiens) (EC 2.3.1.21), encoded by CRLS1. PMID 10799718. MetaNetX MNXR96795.
- DHAP + H+ + NADH => NAD+ + sn-glycerol-3-phosphate in the peroxisome. sn-Glycerol-3-phosphate:NAD+ 2-oxidoreductase (EC 1.1.1.8), encoded by GPD1L or GPD1. PMID 17045662, 7772607. Rhea 11092; KEGG R00842; MetaNetX MNXR99876.
- 1-acylglycerol-3P pool + acyl-CoA pool => CoA + phosphatidate-LD-PC pool in the cytosol. acyl-CoA:1-acyl-sn-glycerol-3-phosphate 2-O-acyltransferase (EC 2.3.1.51), encoded by ABHD5 or AGPAT4 or MBOAT2 or AGPAT5 or AGPAT3 or AGPAT2 or MBOAT1 or LCLAT1 or AGPAT1. PMID 16620771. Rhea 19709; KEGG R02241.
- H2O + phosphatidate-LD-PC pool => 1,2-diacylglycerol-LD-PC pool + Pi in the cytosol. 1,2-diacyl-sn-glycerol 3-phosphate phosphohydrolase (EC 3.1.3.4), encoded by PLPP1 or LPIN2 or PLPPR2 or PLPPR4 or PLPPR3 or LPIN3 or LPIN1 or PLPP2 or PLPP5 or PLPP3 or PLPP4. PMID 8403799, 9370313. Rhea 27429; KEGG R02239.
- 1,2-diacylglycerol-LD-PC pool + CDP-choline => CMP + H+ + PC-LD pool in the cytosol. MAR00625 (EC 2.7.8.2), encoded by CHPT1 or CEPT1. PMID 3029085, 6295501. MetaNetX MNXR96592.
- PC-LD pool + serine => choline + PS-LD pool in the cytosol. MAR00623 (EC 2.7.8.29), encoded by PTDSS1. PMID 10718344, 10600531. KEGG R07377.
- ATP + choline => ADP + H+ + phosphocholine in the cytosol. ATP:choline phosphotransferase (EC 2.7.1.32), encoded by CHKB or CHKA. PMID 11964179, 1618328, 199433, 9370318. Rhea 12838, 12837; KEGG R01021; MetaNetX MNXR96702.
- CTP + H+ + phosphocholine => CDP-choline + PPi in the cytosol. CTP:choline-phosphate cytidylyltransferase (EC 2.7.7.15), encoded by PCYT1B or PCYT1A. PMID 10480912, 2557076, 8385107, 9593753. Rhea 18998, 18997; KEGG R01890; MetaNetX MNXR96686.
- 1,2-diacylglycerol-bile-PC pool + CDP-choline => bile-PC pool + CMP + H+ in the cytosol. MAR00468 (EC 2.7.8.2), encoded by CHPT1 or CEPT1. PMID 3029085, 6295501. MetaNetX MNXR96592.
- H2O + phosphocholine => choline + Pi in the cytosol. Phosphocholine phosphohydrolase (EC 3.1.3.75), encoded by PHOSPHO1. Rhea 10493, 10492; KEGG R06871; MetaNetX MNXR96686.
- acetyl-CoA + choline => acetylcholine + CoA in the cytosol. Acetyl-CoA:choline O-acetyltransferase (EC 2.3.1.6), encoded by CHAT. Rhea 18822, 18821; KEGG R01023; MetaNetX MNXR96666.
- acetylcholine + H2O => acetate + choline + H+ in the cytosol. Acetylcholine aectylhydrolase (EC 3.1.1.7, 3.1.1.8), encoded by ACHE or BCHE. Rhea 17562, 17561; KEGG R01026.
- H+ + PS-LD pool => CO2 + PE-LD pool in the cytosol. Phsophatidyl-L-serine carboxy-lyase (EC 4.1.1.65), encoded by PISD. Rhea 20828; KEGG R02055.
- PE-LD pool + serine => ethanolamine + PS-LD pool in the cytosol. L-1-phosphatidylethanolamine:L-serine phosphatidyltransferase (EC 2.7.8.29), encoded by PTDSS2. PMID 15052332. Rhea 27606; KEGG R07376; MetaNetX MNXR103291.
- ethanolamine => acetaldehyde + H+ + NH3 in the cytosol. ethanolamine ammonia-lyase (acetaldehyde-forming) (EC 4.3.1.7), no gene assigned. Rhea 15313; KEGG R00749; MetaNetX MNXR97968.
- ATP + ethanolamine => ADP + ethanolamine-phosphate + H+ in the cytosol. ATP:ethanolamine O-phosphotransferase (EC 2.7.1.82), encoded by CHKB or CHKA or ETNK1 or ETNK2. PMID 216713, 9370318. Rhea 13069; KEGG R01468; MetaNetX MNXR97969.
- ethanolamine-phosphate + H2O => ethanolamine + Pi in the cytosol. Phosphoethanolamine phosphohydrolase (EC 3.1.3.75), encoded by PHOSPHO1. PMID 14983068. Rhea 16089; KEGG R06870; MetaNetX MNXR97976.
- CTP + ethanolamine-phosphate + H+ => CDP-ethanolamine + PPi in the cytosol. CTP:ethanolamine-phosphate cytidylyltransferase (EC 2.7.7.14), encoded by PCYT2. PMID 8385107. Rhea 24593, 24592; KEGG R02038; MetaNetX MNXR102498.
- 1,2-diacylglycerol-LD-PE pool + CDP-ethanolamine => CMP + H+ + PE-LD pool in the cytosol. CDPethanolamine:1,2-diacylglycerol ethanolaminephosphotransferase (EC 2.7.8.1), encoded by CEPT1 or SELENOI. PMID 17132865. Rhea 32943; KEGG R02057; MetaNetX MNXR96611.
- H2O + PE-LD pool => ethanolamine + H+ + phosphatidate-LD-PE pool in the cytosol. phosphatidylethanolamine phosphatidohydrolase (EC 3.1.4.4), encoded by PLD1 or PLD2. PMID 1869526. KEGG R02051.
- H2O + phosphatidate-LD-PE pool => 1,2-diacylglycerol-LD-PE pool + Pi in the cytosol. 1,2-diacyl-sn-glycerol 3-phosphate phosphohydrolase (EC 3.1.3.4), encoded by PLPP1 or LPIN2 or PLPPR2 or PLPPR4 or PLPPR3 or LPIN3 or LPIN1 or PLPP2 or PLPP5 or PLPP3 or PLPP4. PMID 8403799, 9370313. Rhea 27429; KEGG R02239.
- H2O + PE-LD pool => 1-acyl-PE pool + H+ + fatty acid pool in the cytosol. phosphatidylethanolamine 2-acylhydrolase (EC 3.1.1.4), encoded by PLA2G10 or PLA2G3 or PLA2G4C or PLA2G4A or PLA2G2D or PLA2G12A or PLA2G5 or PLA2G2F or PLA2G4D or PLB1 or PLA2G4F or PLA2G1B or PLAAT3 or PLA2G6 or PLA2G4E or PLA2G2A or PLA2G2E or PLA2G4B. KEGG R02053.
- 1-acyl-PE pool + acyl-CoA pool => CoA + PE-LD pool in the cytosol. Acyl-CoA:1-acyl-sn-glycero-3-phosphoethanolamine O-acyltransferase (EC 2.3.1.23), encoded by LPCAT2 or LPCAT3 or LPCAT1 or LPCAT4. KEGG R04480; MetaNetX MNXR108914.
- PE-LD pool + SAM => H+ + PE-NME-LD pool + SAH in the cytosol. S-adenosyl-L-methionine:phosphatidylethanolamine N-methyltransferase (EC 2.1.1.17), encoded by PEMT. Rhea 11164; KEGG R02056; MetaNetX MNXR107293.
- PE-NME-LD pool + SAM => H+ + PPE-NME2-LD pool + SAH in the cytosol. S-adenosyl-L-methionine:phosphatidyl-N-methylethanolamine N-methyltransferase (EC 2.1.1.17), encoded by PEMT. PMID 12431977. Rhea 32735; KEGG R03424; MetaNetX MNXR103445.
- PPE-NME2-LD pool + SAM => H+ + PC-LD pool + SAH in the cytosol. S-adenosyl-L-methionine:phosphatidyl-N-dimethylethanolamine N-methyltransferase (EC 2.1.1.17), encoded by PEMT. PMID 12431977. Rhea 32739; KEGG R01320; MetaNetX MNXR103938.
- H2O + PC-LD pool => choline + H+ + phosphatidate-LD-PC pool in the cytosol. phosphatidylcholine phosphatidohydrolase (EC 3.1.4.4), encoded by PLD1 or PLD2 or PLD6. PMID 10425394, 10818442, 1869526. Rhea 14445; KEGG R01310.
- H2O + PC-LD pool => 2-lysolecithin pool + H+ + fatty acid pool in the cytosol. phosphatidylcholine 2-acylhydrolase (EC 3.1.1.4), encoded by PLA2G10 or PLA2G3 or PLA2G4C or PLA2G4A or PLA2G2D or PLA2G12A or PLA2G5 or PLA2G2F or PLA2G4D or PLB1 or PLA2G4F or PLA2G1B or PLAAT3 or PLA2G6 or PLA2G4E or PLA2G2A or PLA2G2E or PLA2G4B. PMID 11275266, 14744027, 7356635. KEGG R01315.
- 2-lysolecithin pool + acyl-CoA pool => CoA + PC-LD pool in the cytosol. Acyl-CoA:1-acyl-sn-glycero-3-phosphocholine O-acyltransferase (EC 2.3.1.23), encoded by LPCAT2 or LPCAT3 or LPCAT1 or LPCAT4. Rhea 12937; KEGG R01318; MetaNetX MNXR106921.
- cholesterol + PC-LD pool => 2-lysolecithin pool + cholesterol-ester pool in the cytosol. Phosphatidylcholine:sterol O-acyltransferase (EC 2.3.1.43), encoded by LCAT. PMID 4335615, 4340992, 9829992. Rhea 21204; KEGG R02114; MetaNetX MNXR107314, MNXR124321.
- 2-lysolecithin pool + H2O => H+ + sn-glycerol-3-PC + fatty acid pool in the cytosol. 1-Acyl-sn-glycero-3-phosphocholine acylhydrolase (EC 3.1.1.5), encoded by LYPLA2 or PNPLA6 or PLA2G15 or PLA2G4A or LYPLA1 or PNPLA7 or PNPLA8 or PLB1 or ASPG or CLCF1. Rhea 15177; KEGG R02746.
- H2O + sn-glycerol-3-PC => choline + H+ + sn-glycerol-3-phosphate in the cytosol. sn-Glycero-3-phosphocholine glycerophosphohydrolase (EC 3.1.4.2), encoded by GPCPD1. Rhea 16061; KEGG R01030.
- H2O + sn-glycerol-3-PC => glycerol + H+ + phosphocholine in the cytosol. sn-Glycero-3-phosphocholine cholinephosphohydrolase (EC 3.1.4.38), encoded by ENPP6. Rhea 19545; KEGG R02591; MetaNetX MNXR107601.
- ATP + glycerol => ADP + H+ + sn-glycerol-3-phosphate in the cytosol. ATP:glycerol 3-phosphotransferase (EC 2.7.1.30), encoded by GK5 or GK2 or GK or GK3. PMID 15845384, 6316940. Rhea 21644; KEGG R00847; MetaNetX MNXR100348.
- H2O + sn-glycerol-3-PC => choline + H+ + Glycerol 2-Phosphate in the cytosol. Glycerophosphocholine Phosphodiesterase (EC 3.1.4.2), encoded by GPCPD1. PMID 182119, 3829393.
- alkyl-glycerone-3-phosphate + 2 H+ + NADPH + fatty acid pool => 2-acyl-1-alkyl-sn-glycero-3-phosphate + H2O + NADP+ in the cytosol. MAR07597, no gene assigned. MetaNetX MNXR95541.
- 1-acyl-PE pool + H2O => H+ + sn-glycerol-3-PE + fatty acid pool in the cytosol. 1-Acyl-sn-glycero-3-phosphoethanolamine aldehydohydrolase (EC 3.1.1.5), encoded by LYPLA2 or PNPLA6 or PLA2G15 or PLA2G4A or LYPLA1 or PNPLA7 or PNPLA8 or PLB1 or ASPG or CLCF1. KEGG R03416.
- H2O + sn-glycerol-3-PE => ethanolamine + H+ + sn-glycerol-3-phosphate in the cytosol. sn-Glycero-3-phosphoethanolamine glycerophosphohydrolase (EC 3.1.4.2), encoded by GPCPD1. Rhea 29319; KEGG R01470; MetaNetX MNXR100411.
- 1,2-diacylglycerol-LD-PS pool + CDP-ethanolamine => CMP + H+ + PE-PS-LD pool in the cytosol. CDPethanolamine:1,2-diacylglycerol ethanolaminephosphotransferase (EC 2.7.8.1), encoded by CEPT1 or SELENOI. PMID 17132865. Rhea 32943; KEGG R02057; MetaNetX MNXR96611.
- CO2 + PE-PS-LD pool => H+ + PS-LD pool in the cytosol. Phsophatidyl-L-serine carboxy-lyase (EC 4.1.1.65), encoded by PISD. PMID 15052332, 6859873, 9211308. Rhea 20828; KEGG R02055.
- H2O + PS-LD pool => H+ + phosphatidate-LD-PS pool + serine in the cytosol. MAR00660 (EC 3.1.4.4), encoded by PLD1 or PLD2. PMID 11182251. MetaNetX MNXR103867.
- H2O + phosphatidate-LD-PS pool => 1,2-diacylglycerol-LD-PS pool + Pi in the cytosol. 1,2-diacyl-sn-glycerol 3-phosphate phosphohydrolase (EC 3.1.3.4), encoded by PLPP1 or LPIN2 or PLPPR2 or PLPPR4 or PLPPR3 or LPIN3 or LPIN1 or PLPP2 or PLPP5 or PLPP3 or PLPP4. PMID 8403799, 9370313. Rhea 27429; KEGG R02239.
- ethanolamine-phosphate + SAM => H+ + N-methylethanolamine-phosphate + SAH in the cytosol. S-Adenosyl-L-methionine:ethanolamine-phosphate N-methyltransferase (EC 2.1.1.103), encoded by CYP27A1. PMID 2403362. Rhea 20365; KEGG R02037; MetaNetX MNXR105345.
- N-methylethanolamine-phosphate + SAM => 2 H+ + phosphodimethylethanolamine + SAH in the cytosol. S-Adenosyl-L-methionine:methylethanolamine phosphate N-methyltransferase (EC 2.1.1.103), encoded by CYP27A1. PMID 2403362. Rhea 25321; KEGG R06868; MetaNetX MNXR105385.
- phosphodimethylethanolamine + SAM => phosphocholine + SAH in the cytosol. S-Adenosyl-L-methionine:phosphodimethylethanolamine N-methyltransferase (EC 2.1.1.103), encoded by CYP27A1. PMID 2403362. Rhea 25325; KEGG R06869; MetaNetX MNXR105386.
- 1-acylglycerol-3P pool + acyl-CoA pool => CoA + phosphatidate-LD-PE pool in the cytosol. acyl-CoA:1-acyl-sn-glycerol-3-phosphate 2-O-acyltransferase (EC 2.3.1.51), encoded by ABHD5 or AGPAT4 or MBOAT2 or AGPAT5 or AGPAT3 or AGPAT2 or MBOAT1 or LCLAT1 or AGPAT1. PMID 16620771. Rhea 19709; KEGG R02241.
- 1-acylglycerol-3P pool + acyl-CoA pool => CoA + phosphatidate-LD-PS pool in the cytosol. acyl-CoA:1-acyl-sn-glycerol-3-phosphate 2-O-acyltransferase (EC 2.3.1.51), encoded by ABHD5 or AGPAT4 or MBOAT2 or AGPAT5 or AGPAT3 or AGPAT2 or MBOAT1 or LCLAT1 or AGPAT1. PMID 16620771. Rhea 19709; KEGG R02241.
- 1-acylglycerol-3P pool + acyl-CoA pool => CoA + phosphatidate-LD-PI pool in the cytosol. acyl-CoA:1-acyl-sn-glycerol-3-phosphate 2-O-acyltransferase (EC 2.3.1.51), encoded by ABHD5 or AGPAT4 or MBOAT2 or AGPAT5 or AGPAT3 or AGPAT2 or MBOAT1 or LCLAT1 or AGPAT1. PMID 16620771. Rhea 19709; KEGG R02241.
- H2O + phosphatidate-LD-PI pool => 1,2-diacylglycerol-LD-PI pool + Pi in the cytosol. 1,2-diacyl-sn-glycerol 3-phosphate phosphohydrolase (EC 3.1.3.4), encoded by PLPP1 or LPIN2 or PLPPR2 or PLPPR4 or PLPPR3 or LPIN3 or LPIN1 or PLPP2 or PLPP5 or PLPP3 or PLPP4. PMID 8403799, 9370313. Rhea 27429; KEGG R02239.
- CTP + H+ + phosphatidate-LD-PI pool => CDP-diacylglycerol-LD-PI pool + PPi in the cytosol. Phosphatidate Cytidylyltransferase (EC 2.7.7.41), encoded by CDS2 or CDS1. PMID 1330695, 9370329. Rhea 16229; KEGG R01799; MetaNetX MNXR96563.
- CDP-diacylglycerol-LD-PI pool + inositol => CMP + H+ + PI pool in the cytosol. CDP-diacylglycerol:myo-inositol 3-phosphatidyltransferase (EC 2.7.8.11), encoded by CDIPT. PMID 9370331. Rhea 11580; KEGG R01802; MetaNetX MNXR96527.
- 1-acylglycerol-3P pool + acyl-CoA pool => CoA + phosphatidate-LD-SM pool in the cytosol. acyl-CoA:1-acyl-sn-glycerol-3-phosphate 2-O-acyltransferase (EC 2.3.1.51), encoded by ABHD5 or AGPAT4 or MBOAT2 or AGPAT5 or AGPAT3 or AGPAT2 or MBOAT1 or LCLAT1 or AGPAT1. PMID 16620771. Rhea 19709; KEGG R02241.
- H2O + phosphatidate-LD-SM pool => 1,2-diacylglycerol-LD-SM pool + Pi in the cytosol. 1,2-diacyl-sn-glycerol 3-phosphate phosphohydrolase (EC 3.1.3.4), encoded by PLPP1 or LPIN2 or PLPPR2 or PLPPR4 or PLPPR3 or LPIN3 or LPIN1 or PLPP2 or PLPP5 or PLPP3 or PLPP4. PMID 8403799, 9370313. Rhea 27429; KEGG R02239.
- 1-acylglycerol-3P-bile-PC pool + acyl-CoA-bile-PC pool => CoA + phosphatidate-bile-PC pool in the cytosol. acyl-CoA:1-acyl-sn-glycerol-3-phosphate 2-O-acyltransferase (EC 2.3.1.51), encoded by ABHD5 or AGPAT4 or MBOAT2 or AGPAT5 or AGPAT3 or AGPAT2 or MBOAT1 or LCLAT1 or AGPAT1. PMID 16620771. Rhea 19709; KEGG R02241.
- H2O + phosphatidate-bile-PC pool => 1,2-diacylglycerol-bile-PC pool + Pi in the cytosol. 1,2-diacyl-sn-glycerol 3-phosphate phosphohydrolase (EC 3.1.3.4), encoded by PLPP1 or LPIN2 or PLPPR2 or PLPPR4 or PLPPR3 or LPIN3 or LPIN1 or PLPP2 or PLPP5 or PLPP3 or PLPP4. PMID 15258914, 17463059. Rhea 27429; KEGG R02239.
- CDP-diacylglycerol-LD-PI pool + inositol => CMP + H+ + PI pool in the endoplasmic reticulum. CDP-diacylglycerol:myo-inositol 3-phosphatidyltransferase (EC 2.7.8.11), encoded by CDIPT. PMID 9370331. Rhea 11580; KEGG R01802.
- NADP+ + 1-acylglycerol-3P pool <=> acylglycerone-phosphate + H+ + NADPH in the cytosol. MAR07591 (EC 1.1.1.2), encoded by AKR1A1. PMID 7669785. KEGG R02756.
- acylglycerone-phosphate + Hydroxy Alkyl Chain => alkyl-glycerone-3-phosphate + H+ + fatty acid pool in the peroxisome. 1-Acyl-glycerone-3-phosphate:long-chain-alcohol O-3-phospho-2-oxopropanyltransferase (EC 2.5.1.26), encoded by AGPS. Rhea 36171; KEGG R04311; MetaNetX MNXR108801, MNXR95614.
- 1-alkyl-2-acylglycerophosphoethanolamine + H+ + NADPH + O2 => 2 H2O + NADP+ + O-1-alk-1-enyl-2-acyl-sn-glycero-3-phosphoethanolamine in the cytosol. plasmanylethanolamine,ferrocytochrome b5:oxygen oxidoreductase (plasmenylethanolamine-forming) (EC 1.14.99.19), no gene assigned. Rhea 22956; KEGG R04571; MetaNetX MNXR108971, MNXR95533.
- 2-acetyl-1-alkyl-sn-glycero-3-phosphocholine + H2O => 1-organyl-2-lyso-sn-glycero-3-phosphocholine + acetate + H+ in the extracellular. 1-Alkyl-2-acetyl-sn-glycero-3-phosphocholine acetohydrolase (EC 3.1.1.47), encoded by PLA2G7. Rhea 17777; KEGG R04452; MetaNetX MNXR102323, MNXR108896.
- ATP + glycerone => ADP + DHAP + H+ in the extracellular. ATP:glycerone phosphotransferase (EC 2.7.1.29), encoded by TKFC. Rhea 15773; KEGG R01011; MetaNetX MNXR97361.
- acetylcholine + CoA <=> acetyl-CoA + choline in the nucleus. Acetyl-CoA:choline O-acetyltransferase (EC 2.3.1.6), encoded by CHAT. Rhea 18824, 18821; KEGG R01023; MetaNetX MNXR96685.
- acetylcholine + H2O => acetate + choline + H+ in the extracellular. Acetylcholine aectylhydrolase (EC 3.1.1.7, 3.1.1.8), encoded by ACHE or BCHE. Rhea 17562, 17561; KEGG R01026; MetaNetX MNXR95261.
- 2-acetyl-1-alkyl-sn-glycero-3-phosphocholine + H2O => 1-alkyl-2-lysoglycerol-3-phosphocholine + acetate + H+ in the extracellular. 1-Alkyl-2-acetyl-sn-glycero-3-phosphocholine acetohydrolase (EC 3.1.1.47), encoded by PLA2G7. Rhea 17777; KEGG R04452; MetaNetX MNXR102323.
- 1-radyl-2-acyl-sn-glycero-3-phosphocholine + H2O => 1-alkyl-2-lysoglycerol-3-phosphocholine + H+ + fatty acid pool in the cytosol. MAR08522, no gene assigned. MetaNetX MNXR102877.
- 1-alkyl-2-lysoglycerol-3-phosphocholine + acetyl-CoA => 2-acetyl-1-alkyl-sn-glycero-3-phosphocholine + CoA in the cytosol. Acetyl-CoA:1-alkyl-sn-glycero-3-phosphocholine 2-O-acetyltransferase, encoded by LPCAT2 or LPCAT1 or LPCAT4. Rhea 18461; KEGG R03437; MetaNetX MNXR102325.
- 2-acetyl-1-alkyl-sn-glycero-3-phosphocholine + H2O => 1-organyl-2-lyso-sn-glycero-3-phosphocholine + acetate + H+ in the cytosol. 1-Alkyl-2-acetyl-sn-glycero-3-phosphocholine acetohydrolase (EC 3.1.1.47), encoded by PAFAH1B1 or PAFAH1B3 or PAFAH2 or ASPG or PAFAH1B2. Rhea 17777; KEGG R04452; MetaNetX MNXR102323, MNXR108896.
- 1-organyl-2-lyso-sn-glycero-3-phosphocholine + acetyl-CoA => 2-acetyl-1-alkyl-sn-glycero-3-phosphocholine + CoA in the cytosol. Acetyl-CoA:1-alkyl-sn-glycero-3-phosphocholine 2-O-acetyltransferase (EC 2.3.1.67), encoded by LPCAT2 or LPCAT1. Rhea 18461; KEGG R03437; MetaNetX MNXR102325, MNXR108169.
- 2-acetyl-1-alkyl-sn-glycero-3-phosphocholine + H2O => 1-alkyl-2-lysoglycerol-3-phosphocholine + acetate + H+ in the cytosol. 1-Alkyl-2-acetyl-sn-glycero-3-phosphocholine acetohydrolase (EC 3.1.1.47), encoded by PAFAH1B1 or PAFAH1B3 or PAFAH2 or ASPG or PAFAH1B2. Rhea 17777; KEGG R04452; MetaNetX MNXR102323.
- 1-alkyl-2-lysoglycerol-3-phosphocholine + H2O => choline + H+ + 1-Alkyl-Sn-Glycerol 3-Phosphate in the cytosol. MAR03824 (EC 1.14.14.1), no gene assigned.
- acetyl-CoA + 1-Alkyl-Sn-Glycerol 3-Phosphate <=> CoA + 1-Alkyl-2-Acetyl-Sn-Glycerol 3-Phosphate in the cytosol. MAR03382, no gene assigned.
- H2O + 1-Alkyl-2-Acetyl-Sn-Glycerol 3-Phosphate <=> 1-alkyl-2-acetyl-sn-glycerol + Pi in the cytosol. Alkylacetylglycerophosphatase (EC 3.1.3.59), no gene assigned. PMID 8786821.
- H2O + PC-LD pool => choline + H+ + phosphatidate-LD-PC pool in the Golgi apparatus. phosphatidylcholine phosphatidohydrolase (EC 3.1.4.4), encoded by PLD1 or PLD2. Rhea 14445; KEGG R01310; MetaNetX MNXR102408.
- DHAP + H2O => Pi + glycerone in the cytosol. Alkaline Phosphatase (EC 3.1.3.1), encoded by ALPL or ALPP or ALPG or ALPI. PMID 3042787. MetaNetX MNXR95764.
- CTP + H+ + phosphatidate-LD-PI pool => PPi + CDP-diacylglycerol-LD-PI pool in the mitochondria. Phosphatidate Cytidylyltransferase (EC 2.7.7.41), encoded by CDS2 or CDS1. MetaNetX MNXR96563.
- 1,2-diacylglycerol-LD-TAG pool + ATP <=> ADP + H+ + phosphatidate-LD-TAG pool in the nucleus. Diacylglycerol Phosphate Kinase (Homo Sapiens) (EC 2.7.1.107), encoded by DGKZ or DGKI. MetaNetX MNXR97113.
- PE-LD pool + 3 SAM => 3 H+ + PC-LD pool + 3 SAH in the endoplasmic reticulum. Phosphatidylethanolamine N-Methyltransferase (EC 2.1.1.17), encoded by PEMT. PMID 9989271. MetaNetX MNXR102503.
- H2O + PC-LD pool => choline + H+ + phosphatidate-LD-PC pool in the endoplasmic reticulum. phosphatidylcholine phosphatidohydrolase (EC 3.1.4.4), encoded by PLD1 or PLD2. Rhea 14445; KEGG R01310; MetaNetX MNXR102408.
- H+ + PS-LD pool => CO2 + PE-LD pool in the mitochondria. Phosphatidylserine Decarboxylase (EC 4.1.1.65), encoded by PISD. PMID 15052331, 9370338. MetaNetX MNXR103241.
- PE-LD pool + 3 SAM => 3 H+ + 3 SAH + PC-LD pool in the mitochondria. Phosphatidylethanolamine N-Methyltransferase (EC 2.1.1.17), encoded by PEMT. PMID 9989271. MetaNetX MNXR102503.
- H2O + PC-LD pool => choline + H+ + phosphatidate-LD-PC pool in the mitochondria. Choline Phosphatase (EC 3.1.4.4), encoded by PLD1. PMID 11481335, 8530346. MetaNetX MNXR102408.
- SAM + Phosphatidyl-N-Methylethanolamine => 2 H+ + SAH + Phosphatidyl-N-Dimethylethanolamine in the mitochondria. Phosphatidylethanolamine N-Methyltransferase (EC 2.1.1.17), encoded by PEMT. PMID 12431977. MetaNetX MNXR103445.
- SAM + Phosphatidyl-N-Dimethylethanolamine => SAH + PC-LD pool in the mitochondria. Phosphatidylethanolamine N-Methyltransferase (EC 2.1.1.17), encoded by PEMT. PMID 12431977. MetaNetX MNXR103938.
- SAM + Phosphatidyl-N-Methylethanolamine => 2 H+ + SAH + Phosphatidyl-N-Dimethylethanolamine in the endoplasmic reticulum. Phosphatidylethanolamine N-Methyltransferase (EC 2.1.1.17), encoded by PEMT. PMID 12431977. MetaNetX MNXR103445.
- SAM + Phosphatidyl-N-Dimethylethanolamine => PC-LD pool + SAH in the endoplasmic reticulum. Phosphatidylethanolamine N-Methyltransferase (EC 2.1.1.17), encoded by PEMT. PMID 12431977. MetaNetX MNXR103938.
- H+ + NADPH + 1-Acylglycerone 3-Phosphate => NADP+ + Lysophosphatidic Acid in the cytosol. Alcohol Dehydrogenase (NADP+) (EC 1.1.1.2), encoded by AKR1A1. PMID 7669785.
- alkyl-glycerone-3-phosphate + H+ + NADPH => NADP+ + 1-Alkyl-Sn-Glycerol 3-Phosphate in the cytosol. Alcohol Dehydrogenase (NADP+) (EC 1.1.1.2), encoded by AKR1A1. PMID 3615425.
- H2O + PS-LD pool => H+ + serine + phosphatidate-LD-PS pool in the Golgi apparatus. Phospholipase D (EC 3.1.4.4), encoded by PLD1. PMID 11182251. MetaNetX MNXR103867.
- H2O + PS-LD pool => H+ + serine + phosphatidate-LD-PS pool in the endoplasmic reticulum. Phospholipase D (EC 3.1.4.4), encoded by PLD1. PMID 11182251. MetaNetX MNXR103867.
- Very Low Density Lipoprotein [cytosol] => Very Low Density Lipoprotein [extracellular]. Secretion of VLDL, no gene assigned. PMID 12624568. ISBN:9781904798323;ISBN:9781282335806
- Chylomicron Lipoprotein [cytosol] => Chylomicron Lipoprotein [extracellular]. Secretion of Chylomicron, no gene assigned. PMID 12624568. ISBN:9781904798323;ISBN:9781282335806

Genes: GK5, GK2, GK, GK3, CHPT1, CEPT1, GPD1L, GPD1, ADPRM, GPAM, GPAT3, GPAT4, GPAT2, ABHD5, AGPAT4, MBOAT2, AGPAT5, AGPAT3, AGPAT2, MBOAT1, LCLAT1, AGPAT1, CDS2, CDS1, PGS1, CRLS1, PLPP1, LPIN2, PLPPR2, PLPPR4, PLPPR3, LPIN3, LPIN1, PLPP2, PLPP5, PLPP3, PLPP4, CDIPT, SELENOI, PISD, PTDSS2, PTDSS1, PLD1, PLD2, PLD6, PLA2G10, PLA2G3, PLA2G4C, PLA2G4A, PLA2G2D, PLA2G12A, PLA2G5, PLA2G2F, PLA2G4D, PLB1, PLA2G4F, PLA2G1B, PLAAT3, PLA2G6, PLA2G4E, PLA2G2A, PLA2G2E, PLA2G4B, LPCAT2, LPCAT3, LPCAT1, LPCAT4, LYPLA2, PNPLA6, PLA2G15, LYPLA1, PNPLA7, PNPLA8, ASPG, CLCF1, LCAT, GPCPD1, CHKB, CHKA, PCYT1B, PCYT1A, CHAT, ACHE, BCHE, ETNK1, ETNK2, PHOSPHO1, PCYT2, PEMT, CYP27A1, AKR1A1, AGPS, PAFAH1B1, PAFAH1B3, PAFAH2, PAFAH1B2, PLA2G7, TKFC, ENPP6, ALPL, ALPP, ALPG, ALPI, DGKZ, DGKI, PTPMT1